# beta-Alanine metabolism - Mycobacterium leprae Br4923
KEGG pathway mlb00410
Organism: Mycobacterium leprae Br4923 (Prokaryotes > Bacteria > Actinomycetota > Mycobacterium)
Genes are placed on KEGG's reference pathway by orthology. The organism may not use every step.
Only part of this genome's gene assignments is listed here.
Class: Metabolism > Metabolism of other amino acids

Reactions
* Propenoyl-CoA <=> 3-Hydroxypropionyl-CoA. 3-Hydroxypropionyl-CoA <=> Propenoyl-CoA + H2O (R03045, EC 4.2.1.17). Catalysed by enoyl-CoA hydratase: MLBr01241, MLBr01724, MLBr02402; 3-hydroxyacyl-CoA dehydrogenase / enoyl-CoA hydratase / 3-hydroxybutyryl-CoA epimerase: fadB (MLBr02161).
* beta-Alanine <=> 3-Oxopropanoate. beta-Alanine + 2-Oxoglutarate <=> 3-Oxopropanoate + L-Glutamate (R00908, EC 2.6.1.19). Catalysed by 4-aminobutyrate aminotransferase / (S)-3-amino-2-methylpropionate transaminase / 5-aminovalerate transaminase: gabT (MLBr00485).
* beta-Alanine => Pantothenate. ATP + (R)-Pantoate + beta-Alanine <=> AMP + Diphosphate + Pantothenate (R02473, EC 6.3.2.1). Catalysed by pantoate--beta-alanine ligase: panC (MLBr00230).
* L-Aspartate => beta-Alanine. L-Aspartate <=> beta-Alanine + CO2 (R00489, EC 4.1.1.11). Catalysed by aspartate 1-decarboxylase: panD (MLBr00231).
* 3-Aminopropanal => beta-Alanine. 3-Aminopropanal + NAD+ + H2O <=> beta-Alanine + NADH + H+ (R00904, EC 1.2.1.3). Catalysed by aldehyde dehydrogenase (NAD+): MLBr02639.
* 4-Aminobutyraldehyde => 4-Aminobutanoate. 4-Aminobutyraldehyde + NAD+ + H2O <=> 4-Aminobutanoate + NADH + H+ (R02549, EC 1.2.1.3). Catalysed by aldehyde dehydrogenase (NAD+): MLBr02639.
